Alanine, aspartate and glutamate metabolism in Burkholderia mallei (strain ATCC 23344)
Subsystem of Path2Models BMID000000141573, a genome-scale metabolic model of Burkholderia mallei (strain ATCC 23344). It holds 25 reactions and 26 genes.
The model assigns no subsystems; reactions are grouped by the KEGG pathway of their KEGG reaction, so a group may be only a fragment of its pathway. Arrows are two-way because the pipeline did not curate directions.

1. 5-phosphoribosylamine:diphosphate phospho-alpha-D-ribosyltransferase (glutamate-amidating), EC 2.4.2.14
   H2O + L-glutamine zwitterion + 5-phosphoribosyl diphosphate ⇌ diphosphate(3-) + 5-phosphonato-D-ribosylaminium(1-) + L-glutamate  (intracellular)
   Genes: BMAA1714

2. hydrogen-carbonate:L-glutamine amido-ligase (ADP-forming, carbamate-phosphorylating), EC 6.3.5.5
   H2O + 2 ATP + L-glutamine zwitterion + bicarbonate ⇌ 2 H(+) + carbamoyl phosphate(2-) + 2 ADP + L-glutamate + phosphate  (intracellular)
   Genes: BMA0770 or BMA0772

3. carbamoyl-phosphate:L-aspartate carbamoyltransferase, EC 2.1.3.2
   H(+) + N-carbamoyl-L-aspartate(2-) + phosphate ⇌ carbamoyl phosphate(2-) + L-aspartate(1-)  (intracellular)
   Genes: BMA1994

4. IMP:L-aspartate ligase (GDP-forming), EC 6.3.4.4
   H(+) + IMP(2-) + L-aspartate(1-) + GTP ⇌ 2 H(+) + GDP(2-) + N(6)-(1,2-dicarboxylatoethyl)-AMP(4-) + phosphate  (intracellular)
   Genes: BMA1333

5. N6-(1,2-dicarboxyethyl)AMP AMP-lyase (fumarate-forming), EC 4.3.2.2
   AMP + fumarate(2-) ⇌ N(6)-(1,2-dicarboxylatoethyl)-AMP(4-)  (intracellular)
   Genes: BMA2442

6. L-aspartate:L-glutamine amido-ligase (AMP-forming), EC 6.3.5.4
   H2O + ATP + L-glutamine zwitterion + L-aspartate(1-) ⇌ H(+) + diphosphate(3-) + AMP + L-asparagine zwitterion + L-glutamate  (intracellular)
   Genes: BMA0234 or BMAA1158 or BMAA1921 or BMA1413 or BMA2735 or BMA2736

7. L-Asparagine amidohydrolase, EC 3.5.1.1, 3.5.1.38, 3.5.5.4
   NH4(+) + L-aspartate(1-) ⇌ L-asparagine zwitterion + H2O  (intracellular)
   Genes: BMA1413 or BMA0234 or BMAA1158 or BMAA1921

8. L-aspartate:ammonia ligase (AMP-forming), EC 6.3.1.1, 6.3.5.4
   H(+) + diphosphate(3-) + AMP + L-asparagine zwitterion ⇌ NH4(+) + ATP + L-aspartate(1-)  (intracellular)
   Genes: BMA0234 or BMA1413 or BMAA1158 or BMAA1921

9. L-Aspartic acid:oxygen oxidoreductase (deaminating), EC 1.4.3.15, 1.4.3.16, 1.4.3.2
   H2O + dioxygen + L-aspartate(1-) ⇌ NH4(+) + hydrogen peroxide + oxaloacetate  (intracellular)
   Genes: BMA2233

10. L-glutamate:NAD+ oxidoreductase (deaminating), EC 1.4.1.2, 1.4.1.3, 1.4.1.4
   H2O + NAD(+) + L-glutamate ⇌ H(+) + NADH(2-) + NH4(+) + 2-oxoglutarate  (intracellular)
   Genes: BMA2439 or BMA2735 or BMA2736

11. L-Glutamate:NADP+ oxidoreductase (transaminating), EC 1.4.1.13
   H(+) + 2-oxoglutarate + L-glutamine zwitterion + NADPH ⇌ NADP(+) + 2 L-glutamate  (intracellular)
   Genes: BMA2735 or BMA2736 or BMA2439 or BMA0234 or BMAA1158 or BMAA1921

12. L-glutamate:NAD+ oxidoreductase (transaminating), EC 1.4.1.14
   H(+) + NADH(2-) + 2-oxoglutarate + L-glutamine zwitterion ⇌ NAD(+) + 2 L-glutamate  (intracellular)
   Genes: BMA2735 or BMA2736 or BMA2439 or BMA0234 or BMAA1158 or BMAA1921

13. L-Glutamate:NADP+ oxidoreductase (deaminating), EC 1.4.1.13, 1.4.1.2, 1.4.1.3, 1.4.1.4
   H2O + NADP(+) + L-glutamate ⇌ H(+) + NH4(+) + 2-oxoglutarate + NADPH  (intracellular)
   Genes: BMA2439 or BMA2735 or BMA2736

14. 4-aminobutanoate:2-oxoglutarate aminotransferase, EC 2.6.1.19
   4-oxobutanoate + L-glutamate ⇌ 4-aminobutanoate + 2-oxoglutarate  (intracellular)
   Genes: BMAA1480

15. 4-aminobutyrate transaminase (pyruvate dependent), EC 2.6.1.-, 2.6.1.96
   4-oxobutanoate + L-alanine zwitterion ⇌ 4-aminobutanoate + pyruvate  (intracellular)
   Genes: BMAA1480

16. L-Glutamate:ammonia ligase (ADP-forming), EC 6.3.1.2
   H(+) + L-glutamine zwitterion + ADP + phosphate ⇌ NH4(+) + ATP + L-glutamate  (intracellular)
   Genes: BMA0656 or BMA1743 or BMAA0814

17. L-Glutamine amidohydrolase, EC 1.4.1.13, 1.4.7.1, 3.5.1.2, 3.5.1.38, 4.3.3.6, 6.3.5.4, 6.3.5.5
   H2O + L-glutamine zwitterion ⇌ NH4(+) + L-glutamate  (intracellular)
   Genes: BMAA0814 or BMA0656 or BMA1743

18. (S)-1-pyrroline-5-carboxylate:NAD+ oxidoreductase, EC 1.5.1.-, 1.5.1.12
   2 H2O + (S)-1-pyrroline-5-carboxylate + NAD(+) ⇌ H(+) + NADH(2-) + L-glutamate  (intracellular)
   Genes: BMA2965

19. (S)-1-pyrroline-5-carboxylate:NADP+ oxidoreductase, EC 1.5.1.12
   2 H2O + (S)-1-pyrroline-5-carboxylate + NADP(+) ⇌ H(+) + NADPH + L-glutamate  (intracellular)
   Genes: BMA2965

20. L-glutamine:D-fructose-6-phosphate isomerase (deaminating), EC 2.6.1.16
   L-glutamine zwitterion + beta-D-fructofuranose 6-phosphate(2-) ⇌ 2-ammonio-2-deoxy-D-glucopyranose 6-phosphate(1-) + L-glutamate  (intracellular)
   Genes: BMA3059 or BMA3379

21. Succinate-semialdehyde:NAD+ oxidoreductase, EC 1.2.1.16, 1.2.1.24
   2 H(+) + NADH(2-) + succinate(2-) ⇌ 4-oxobutanoate + H2O + NAD(+)  (intracellular)
   Genes: BMAA1481

22. Succinate-semialdehyde:NADP+ oxidoreductase, EC 1.2.1.16, 1.2.1.79
   2 H(+) + succinate(2-) + NADPH ⇌ 4-oxobutanoate + H2O + NADP(+)  (intracellular)
   Genes: BMAA1481

23. Carbon-dioxide:ammonia ligase (ADP-forming,carbamate-phosphorylating), EC 6.3.4.16
   3 H(+) + carbamoyl phosphate(2-) + 2 ADP + phosphate ⇌ CO(2) + NH4(+) + H2O + 2 ATP  (intracellular)
   Genes: BMA1147

24. L-Citrulline:L-aspartate ligase (AMP-forming), EC 6.3.4.5
   H(+) + diphosphate(3-) + AMP + (N(omega)-L-arginino)succinate(1-) ⇌ L-citrulline zwitterion + ATP + L-aspartate(1-)  (intracellular)
   Genes: BMA3363

25. 2-(Nomega-L-arginino)succinate arginine-lyase (fumarate-forming), EC 4.3.2.1
   L-argininium(1+) + fumarate(2-) ⇌ (N(omega)-L-arginino)succinate(1-)  (intracellular)
   Genes: BMA0718 or BMA1620